filtered-Reactions.tbl (DriesClose/Validation-PaRMMoSaHN): pyruvate fermentation to butanol I
Organism: an organism or community that the file does not name
8 reactions and 7 genes.

reaction | equation | compartment | EC | gene rule | PMID
rxn00178_c0: Acetyl-CoA:acetyl-CoA C-acetyltransferase | 2 Acetyl-CoA ⇌ CoA + Acetoacetyl-CoA | cytosol | 2.3.1.16, 2.3.1.9 | EABAIN_08110 or EABAIN_09725 | -
rxn00536_c0: Ethanol:NADP+ oxidoreductase | NADP + Ethanol ⇌ H+ + NADPH + Acetaldehyde | cytosol | 1.1.1.2 | EABAIN_11850 | -
rxn00765_c0: Glycerol:NADP+ oxidoreductase | NADP + Glycerol ⇌ H+ + NADPH + D-Glyceraldehyde | cytosol | 1.1.1.21, 1.1.1.139 | EABAIN_01540 or EABAIN_01890 or EABAIN_06590 or EABAIN_10490 or EABAIN_11850 | -
rxn00869_c0: butanal:NAD+ oxidoreductase (CoA-acylating) | NAD + CoA + Butanal ⇌ H+ + NADH + Butyryl-CoA | cytosol | 1.2.1.57 | EABAIN_11850 | -
rxn00870_c0: butanal:NADP+ oxidoreductase (CoA-acylating) | NADP + CoA + Butanal ⇌ H+ + NADPH + Butyryl-CoA | cytosol | 1.2.1.57 | EABAIN_11850 | -
rxn00874_c0: butanoyl-CoA:acetyl-CoA C-butanoyltransferase | Acetyl-CoA + Butyryl-CoA ⇌ CoA + 3-Oxohexanoyl-CoA | cytosol | 2.3.1.9, 2.3.1.16 | EABAIN_08110 or EABAIN_09725 | -
rxn01939_c0: indole-3-ethanol:NADP+ oxidoreductase | NADP + Tryptophol ⇌ H+ + NADPH + Indoleacetaldehyde | cytosol | 1.1.1.2 | EABAIN_11850 | -
rxn03546_c0: 6-Hydroxyhexanoate:NADP+ oxidoreductase | NADP + 6-Hydroxyhexanoate ⇌ H+ + NADPH + 6-Oxohexanoate | cytosol | 1.1.1.2 | EABAIN_11850 | -

Genes: EABAIN_08110, EABAIN_09725, EABAIN_11850, EABAIN_01540, EABAIN_01890, EABAIN_06590, EABAIN_10490